Organism: Bos taurus
Category: Metabolic
Propagated by homology from PW040007

## Description
A triglyceride (TG, triacylglycerol, TAG, or triacylglyceride) is an ester derived from glycerol and three fatty acids. Triglycerides are the main constituents of body fat in humans and other animals, as well as vegetable fat. They are also present in the blood to enable the bidirectional transference of adipose fat and blood glucose from the liver, and are a major component of human skin oils. (Wikipedia) De novo biosynthesis of triglycerides is also known as the phosphatidic acid pathway, and it is mainly associated with the liver and adipose tissue. All membrane-localized enzymes are coloured dark green in the image. First, dihydroxyacetone phosphate (or glycerone phosphate) from glycolysis is used by the cytosolic enzyme glycerol-3-phosphate dehydrogenase [NAD(+)] to synthesize sn-glycerol 3-phosphate. Second, the mitochondrial outer membrane enzyme glycerol-3-phosphate acyltransferase esterifies an acyl-group to the sn-1 position of sn-glycerol 3-phosphate to form 1-acyl-sn-glycerol 3-phosphate (lysophosphatidic acid or LPA). The next three steps are localized to the endoplasmic reticulum membrane. The enzyme 1-acyl-sn-glycerol-3-phosphate acyltransferase converts LPA into phosphatidic acid (1,2-diacyl-sn-glycerol 3-phosphate) by esterifying an acyl-group to the sn-2 position of the glycerol backbone. Next, magnesium-dependent phosphatidate phosphatase catalyzes the conversion of phosphatidic acid into diacylglycerol. Last, the enzyme diacylglycerol O-acyltransferase synthesizes triacylglycerol from diacylglycerol and a fatty acyl-CoA.

## Reactions among these elements
1. Dihydroxyacetone phosphate + NADH => Glycerol 3-phosphate + NAD; catalysed by Glycerol-3-phosphate dehydrogenase [NAD(+)], cytoplasmic (GPD1)
2. Anteisopentacosanoyl-CoA + Glycerol 3-phosphate => Coenzyme A + LysoPA(a-25:0/0:0); catalysed by Glycerol-3-phosphate acyltransferase (GNPAT)
3. LysoPA(a-25:0/0:0) + Octanoyl-CoA => Coenzyme A + PA(a-25:0/8:0); catalysed by 1-Acyl-sn-glycerol-3-phosphate acyltransferase
4. PA(a-25:0/8:0) + Water => DG(a-25:0/8:0/0:0) + Phosphate; catalysed by Phosphatidate phosphatase
5. DG(a-25:0/8:0/0:0) + Isopentadecanoyl-CoA => TG(a-25:0/8:0/i-15:0) + Coenzyme A; catalysed by Diacylglycerol O-acyltransferase

## Proteins
Glycerol-3-phosphate dehydrogenase [NAD(+)], cytoplasmic (GPD1, Q5EA88)

## Metabolites
Anteisopentacosanoyl-CoA; Coenzyme A; DG(a-25:0/8:0/0:0); Dihydroxyacetone phosphate; Glycerol 3-phosphate; Hydrogen Ion; Isopentadecanoyl-CoA; LysoPA(a-25:0/0:0); NAD; NADH; Octanoyl-CoA; PA(a-25:0/8:0); Phosphate; TG(a-25:0/8:0/i-15:0); Water

Pathway: De Novo Triacylglycerol Biosynthesis TG(a-25:0/8:0/i-15:0) (PW164919)